# Ribosome - Synechococcus sp. CBW1107
KEGG pathway sycb03010
Organism: Synechococcus sp. CBW1107 (Prokaryotes > Bacteria > Cyanobacteriota > Synechococcus)
The steps and any description are KEGG's general ones. This genome's genes are matched to them by orthology.
Only part of this genome's gene assignments is listed here.
Class: Genetic Information Processing > Translation

[Genes]
* rplK (I1E95_09990): large subunit ribosomal protein L11 [K02867]
* rplN (I1E95_10520): large subunit ribosomal protein L14 [K02874]
* rpmG (I1E95_14170): large subunit ribosomal protein L33 [K02913]
* rpmJ (I1E95_10470): large subunit ribosomal protein L36 [K02919]
* rpsS (I1E95_10550): small subunit ribosomal protein S19 [K02965]
* rpsB (I1E95_13455): small subunit ribosomal protein S2 [K02967]
* rpsG (I1E95_05710): small subunit ribosomal protein S7 [K02992]
* rpsH (I1E95_10505): small subunit ribosomal protein S8 [K02994]
* rpsI (I1E95_10435): small subunit ribosomal protein S9 [K02996]
